miBC2022_Adlercreutzia_agrestimuris_DSM109821-draft (thh32/MiMiC2), a genome-scale metabolic model of an organism or community that the file does not name: subsystems with one or two reactions (part 2 of 4)

spermidine biosynthesis II
1. ATP:L-aspartate 4-phosphotransferase (rxn00337_c0), EC 2.7.2.4
   ATP + L-Aspartate <=> ADP + 4-Phospho-L-aspartate  (cytosol)
   Genes: NODE_1_length_816679_cov_539.332728_132005_130818
2. L-Aspartate-4-semialdehyde:NADP+ oxidoreductase (phosphorylating) (rxn01643_c0), EC 1.2.1.11
   Phosphate + NADP + L-Aspartate4-semialdehyde <=> H+ + NADPH + 4-Phospho-L-aspartate  (cytosol)
   Genes: NODE_1_length_816679_cov_539.332728_130710_129667

norspermidine biosynthesis
1. ATP:L-aspartate 4-phosphotransferase (rxn00337_c0), EC 2.7.2.4
   ATP + L-Aspartate <=> ADP + 4-Phospho-L-aspartate  (cytosol)
   Genes: NODE_1_length_816679_cov_539.332728_132005_130818
2. L-Aspartate-4-semialdehyde:NADP+ oxidoreductase (phosphorylating) (rxn01643_c0), EC 1.2.1.11
   Phosphate + NADP + L-Aspartate4-semialdehyde <=> H+ + NADPH + 4-Phospho-L-aspartate  (cytosol)
   Genes: NODE_1_length_816679_cov_539.332728_130710_129667

grixazone biosynthesis
1. ATP:L-aspartate 4-phosphotransferase (rxn00337_c0), EC 2.7.2.4
   ATP + L-Aspartate <=> ADP + 4-Phospho-L-aspartate  (cytosol)
   Genes: NODE_1_length_816679_cov_539.332728_132005_130818
2. L-Aspartate-4-semialdehyde:NADP+ oxidoreductase (phosphorylating) (rxn01643_c0), EC 1.2.1.11
   Phosphate + NADP + L-Aspartate4-semialdehyde <=> H+ + NADPH + 4-Phospho-L-aspartate  (cytosol)
   Genes: NODE_1_length_816679_cov_539.332728_130710_129667

L-methionine biosynthesis IV
1. ATP:L-aspartate 4-phosphotransferase (rxn00337_c0), EC 2.7.2.4
   ATP + L-Aspartate <=> ADP + 4-Phospho-L-aspartate  (cytosol)
   Genes: NODE_1_length_816679_cov_539.332728_132005_130818
2. L-Aspartate-4-semialdehyde:NADP+ oxidoreductase (phosphorylating) (rxn01643_c0), EC 1.2.1.11
   Phosphate + NADP + L-Aspartate4-semialdehyde <=> H+ + NADPH + 4-Phospho-L-aspartate  (cytosol)
   Genes: NODE_1_length_816679_cov_539.332728_130710_129667

platensimycin biosynthesis
1. ATP:L-aspartate 4-phosphotransferase (rxn00337_c0), EC 2.7.2.4
   ATP + L-Aspartate <=> ADP + 4-Phospho-L-aspartate  (cytosol)
   Genes: NODE_1_length_816679_cov_539.332728_132005_130818
2. L-Aspartate-4-semialdehyde:NADP+ oxidoreductase (phosphorylating) (rxn01643_c0), EC 1.2.1.11
   Phosphate + NADP + L-Aspartate4-semialdehyde <=> H+ + NADPH + 4-Phospho-L-aspartate  (cytosol)
   Genes: NODE_1_length_816679_cov_539.332728_130710_129667

PWY-6559-2
1. ATP:L-aspartate 4-phosphotransferase (rxn00337_c0), EC 2.7.2.4
   ATP + L-Aspartate <=> ADP + 4-Phospho-L-aspartate  (cytosol)
   Genes: NODE_1_length_816679_cov_539.332728_132005_130818
2. L-Aspartate-4-semialdehyde:NADP+ oxidoreductase (phosphorylating) (rxn01643_c0), EC 1.2.1.11
   Phosphate + NADP + L-Aspartate4-semialdehyde <=> H+ + NADPH + 4-Phospho-L-aspartate  (cytosol)
   Genes: NODE_1_length_816679_cov_539.332728_130710_129667

L-asparagine biosynthesis II
1. L-Aspartate:ammonia ligase (AMP-forming) (rxn00340_c0), EC 6.3.5.4
   ATP + NH3 + L-Aspartate => 2 H+ + AMP + PPi + L-Asparagine  (cytosol)
   Genes: NODE_4_length_266613_cov_517.360375_201191_203005

L-asparagine degradation I
1. L-Asparagine amidohydrolase (rxn00342_c0), EC 3.5.1.38, 3.5.1.1
   H2O + L-Asparagine => NH3 + L-Aspartate  (cytosol)
   Genes: NODE_4_length_266613_cov_517.360375_82442_81411

CMP phosphorylation
1. ATP:CMP phosphotransferase (rxn00364_c0), EC 2.7.4.22, 2.7.4.14, 2.7.4.5
   H+ + ATP + CMP => ADP + CDP  (cytosol)
   Genes: NODE_1_length_816679_cov_539.332728_301424_300726 or NODE_5_length_122310_cov_510.707076_78460_77174
2. ATP:dCMP phosphotransferase (rxn01219_c0), EC 2.7.4.22, 2.7.4.14, 2.7.4.5
   H+ + ATP + dCMP <=> ADP + dCDP  (cytosol)
   Genes: NODE_1_length_816679_cov_539.332728_301424_300726 or NODE_5_length_122310_cov_510.707076_78460_77174

dissimilatory sulfate reduction I (to hydrogen sufide))
1. ATP:sulfate adenylyltransferase (rxn00379_c0), EC 2.7.7.4
   ATP + Sulfate <=> PPi + APS  (cytosol)
   Genes: NODE_2_length_567955_cov_523.335866_167292_168464
2. ATP:selenate adenylyltransferase (rxn03373_c0), EC 2.7.7.4
   ATP + Selenate => H+ + PPi + Adenylylselenate  (cytosol)
   Genes: NODE_2_length_567955_cov_523.335866_167292_168464

PWY1ZNC-1
1. ATP:sulfate adenylyltransferase (rxn00379_c0), EC 2.7.7.4
   ATP + Sulfate <=> PPi + APS  (cytosol)
   Genes: NODE_2_length_567955_cov_523.335866_167292_168464
2. ATP:selenate adenylyltransferase (rxn03373_c0), EC 2.7.7.4
   ATP + Selenate => H+ + PPi + Adenylylselenate  (cytosol)
   Genes: NODE_2_length_567955_cov_523.335866_167292_168464

sulfite oxidation III
1. ATP:sulfate adenylyltransferase (rxn00379_c0), EC 2.7.7.4
   ATP + Sulfate <=> PPi + APS  (cytosol)
   Genes: NODE_2_length_567955_cov_523.335866_167292_168464
2. ATP:selenate adenylyltransferase (rxn03373_c0), EC 2.7.7.4
   ATP + Selenate => H+ + PPi + Adenylylselenate  (cytosol)
   Genes: NODE_2_length_567955_cov_523.335866_167292_168464

sulfate activation for sulfonation
1. ATP:sulfate adenylyltransferase (rxn00379_c0), EC 2.7.7.4
   ATP + Sulfate <=> PPi + APS  (cytosol)
   Genes: NODE_2_length_567955_cov_523.335866_167292_168464
2. ATP:selenate adenylyltransferase (rxn03373_c0), EC 2.7.7.4
   ATP + Selenate => H+ + PPi + Adenylylselenate  (cytosol)
   Genes: NODE_2_length_567955_cov_523.335866_167292_168464

assimilatory sulfate reduction III
1. ATP:sulfate adenylyltransferase (rxn00379_c0), EC 2.7.7.4
   ATP + Sulfate <=> PPi + APS  (cytosol)
   Genes: NODE_2_length_567955_cov_523.335866_167292_168464
2. ATP:selenate adenylyltransferase (rxn03373_c0), EC 2.7.7.4
   ATP + Selenate => H+ + PPi + Adenylylselenate  (cytosol)
   Genes: NODE_2_length_567955_cov_523.335866_167292_168464

selenate reduction
1. ATP:sulfate adenylyltransferase (rxn00379_c0), EC 2.7.7.4
   ATP + Sulfate <=> PPi + APS  (cytosol)
   Genes: NODE_2_length_567955_cov_523.335866_167292_168464
2. ATP:selenate adenylyltransferase (rxn03373_c0), EC 2.7.7.4
   ATP + Selenate => H+ + PPi + Adenylylselenate  (cytosol)
   Genes: NODE_2_length_567955_cov_523.335866_167292_168464

assimilatory sulfate reduction II
1. ATP:sulfate adenylyltransferase (rxn00379_c0), EC 2.7.7.4
   ATP + Sulfate <=> PPi + APS  (cytosol)
   Genes: NODE_2_length_567955_cov_523.335866_167292_168464
2. ATP:selenate adenylyltransferase (rxn03373_c0), EC 2.7.7.4
   ATP + Selenate => H+ + PPi + Adenylylselenate  (cytosol)
   Genes: NODE_2_length_567955_cov_523.335866_167292_168464

SO4ASSIM-PWY2
1. ATP:sulfate adenylyltransferase (rxn00379_c0), EC 2.7.7.4
   ATP + Sulfate <=> PPi + APS  (cytosol)
   Genes: NODE_2_length_567955_cov_523.335866_167292_168464
2. ATP:selenate adenylyltransferase (rxn03373_c0), EC 2.7.7.4
   ATP + Selenate => H+ + PPi + Adenylylselenate  (cytosol)
   Genes: NODE_2_length_567955_cov_523.335866_167292_168464

L-arginine degradation I (arginase pathway)
1. L-Arginine amidinohydrolase (rxn00394_c0), EC 3.5.3.1
   H2O + L-Arginine => Ornithine + Urea  (cytosol)

L-arginine degradation VII (arginase 3 pathway)
1. L-Arginine amidinohydrolase (rxn00394_c0), EC 3.5.3.1
   H2O + L-Arginine => Ornithine + Urea  (cytosol)

L-arginine degradation VI (arginase 2 pathway)
1. L-Arginine amidinohydrolase (rxn00394_c0), EC 3.5.3.1
   H2O + L-Arginine => Ornithine + Urea  (cytosol)

canavanine degradation
1. L-Arginine amidinohydrolase (rxn00394_c0), EC 3.5.3.1
   H2O + L-Arginine => Ornithine + Urea  (cytosol)

putrescine biosynthesis III
1. L-Arginine amidinohydrolase (rxn00394_c0), EC 3.5.3.1
   H2O + L-Arginine => Ornithine + Urea  (cytosol)

L-ornithine degradation II (Stickland reaction)
1. L-Arginine iminohydrolase (rxn00395_c0), EC 3.5.3.6
   H2O + L-Arginine => NH3 + Citrulline  (cytosol)
   Genes: NODE_1_length_816679_cov_539.332728_667318_666110 or NODE_3_length_287758_cov_510.490171_278162_276954
2. Carbamoyl-phosphate:L-ornithine carbamoyltransferase (rxn01019_c0), EC 2.1.3.3
   Carbamoylphosphate + Ornithine <=> H+ + Phosphate + Citrulline  (cytosol)
   Genes: NODE_3_length_287758_cov_510.490171_276804_275815

PWY-8187
1. L-Arginine iminohydrolase (rxn00395_c0), EC 3.5.3.6
   H2O + L-Arginine => NH3 + Citrulline  (cytosol)
   Genes: NODE_1_length_816679_cov_539.332728_667318_666110 or NODE_3_length_287758_cov_510.490171_278162_276954
2. Carbamoyl-phosphate:L-ornithine carbamoyltransferase (rxn01019_c0), EC 2.1.3.3
   Carbamoylphosphate + Ornithine <=> H+ + Phosphate + Citrulline  (cytosol)
   Genes: NODE_3_length_287758_cov_510.490171_276804_275815

PWY4
1. L-Arginine iminohydrolase (rxn00395_c0), EC 3.5.3.6
   H2O + L-Arginine => NH3 + Citrulline  (cytosol)
   Genes: NODE_1_length_816679_cov_539.332728_667318_666110 or NODE_3_length_287758_cov_510.490171_278162_276954

D-cycloserine biosynthesis
1. acetyl-CoA:L-serine O-acetyltransferase (rxn00423_c0), EC 2.3.1.30
   Acetyl-CoA + L-Serine => CoA + O-Acetyl-L-serine  (cytosol)
   Genes: NODE_2_length_567955_cov_523.335866_166505_167137

L-cysteine biosynthesis VII (from S-sulfo-L-cysteine)
1. acetyl-CoA:L-serine O-acetyltransferase (rxn00423_c0), EC 2.3.1.30
   Acetyl-CoA + L-Serine => CoA + O-Acetyl-L-serine  (cytosol)
   Genes: NODE_2_length_567955_cov_523.335866_166505_167137

N-3-oxalyl-L-2,3-diaminopropanoate biosynthesis
1. acetyl-CoA:L-serine O-acetyltransferase (rxn00423_c0), EC 2.3.1.30
   Acetyl-CoA + L-Serine => CoA + O-Acetyl-L-serine  (cytosol)
   Genes: NODE_2_length_567955_cov_523.335866_166505_167137

L-tryptophan biosynthesis
1. L-serine hydro-lyase (adding indole; L-tryptophan-forming) (rxn00474_c0), EC 4.2.1.122
   L-Serine + indol => H2O + L-Tryptophan  (cytosol)
   Genes: NODE_2_length_567955_cov_523.335866_478288_479553

TRPSYN-PWY2
1. L-serine hydro-lyase (adding indole; L-tryptophan-forming) (rxn00474_c0), EC 4.2.1.122
   L-Serine + indol => H2O + L-Tryptophan  (cytosol)
   Genes: NODE_2_length_567955_cov_523.335866_478288_479553

(S)-reticuline biosynthesis I
1. L-Tryptophan:2-oxoglutarate aminotransferase (rxn00483_c0), EC 2.6.1.1, 2.6.1.57, 2.6.1.27
   2-Oxoglutarate + L-Tryptophan <=> L-Glutamate + Indolepyruvate  (cytosol)
   Genes: NODE_1_length_816679_cov_539.332728_268530_267397 or NODE_4_length_266613_cov_517.360375_189009_187780
2. 5-Hydroxy-L-tryptophan:2-oxoglutarate aminotransferase (rxn01947_c0), EC 2.6.1.1, 2.6.1.57, 2.6.1.27
   2-Oxoglutarate + 5-Hydroxy-L-tryptophan <=> L-Glutamate + 5-Hydroxyindolepyruvate  (cytosol)
   Genes: NODE_1_length_816679_cov_539.332728_268530_267397 or NODE_4_length_266613_cov_517.360375_189009_187780

rosmarinic acid biosynthesis I
1. L-Tryptophan:2-oxoglutarate aminotransferase (rxn00483_c0), EC 2.6.1.1, 2.6.1.57, 2.6.1.27
   2-Oxoglutarate + L-Tryptophan <=> L-Glutamate + Indolepyruvate  (cytosol)
   Genes: NODE_1_length_816679_cov_539.332728_268530_267397 or NODE_4_length_266613_cov_517.360375_189009_187780
2. 5-Hydroxy-L-tryptophan:2-oxoglutarate aminotransferase (rxn01947_c0), EC 2.6.1.1, 2.6.1.57, 2.6.1.27
   2-Oxoglutarate + 5-Hydroxy-L-tryptophan <=> L-Glutamate + 5-Hydroxyindolepyruvate  (cytosol)
   Genes: NODE_1_length_816679_cov_539.332728_268530_267397 or NODE_4_length_266613_cov_517.360375_189009_187780

L-tryptophan degradation VIII (to tryptophol)
1. L-Tryptophan:2-oxoglutarate aminotransferase (rxn00483_c0), EC 2.6.1.1, 2.6.1.57, 2.6.1.27
   2-Oxoglutarate + L-Tryptophan <=> L-Glutamate + Indolepyruvate  (cytosol)
   Genes: NODE_1_length_816679_cov_539.332728_268530_267397 or NODE_4_length_266613_cov_517.360375_189009_187780
2. 5-Hydroxy-L-tryptophan:2-oxoglutarate aminotransferase (rxn01947_c0), EC 2.6.1.1, 2.6.1.57, 2.6.1.27
   2-Oxoglutarate + 5-Hydroxy-L-tryptophan <=> L-Glutamate + 5-Hydroxyindolepyruvate  (cytosol)
   Genes: NODE_1_length_816679_cov_539.332728_268530_267397 or NODE_4_length_266613_cov_517.360375_189009_187780

L-tyrosine degradation II
1. L-Tryptophan:2-oxoglutarate aminotransferase (rxn00483_c0), EC 2.6.1.1, 2.6.1.57, 2.6.1.27
   2-Oxoglutarate + L-Tryptophan <=> L-Glutamate + Indolepyruvate  (cytosol)
   Genes: NODE_1_length_816679_cov_539.332728_268530_267397 or NODE_4_length_266613_cov_517.360375_189009_187780
2. 5-Hydroxy-L-tryptophan:2-oxoglutarate aminotransferase (rxn01947_c0), EC 2.6.1.1, 2.6.1.57, 2.6.1.27
   2-Oxoglutarate + 5-Hydroxy-L-tryptophan <=> L-Glutamate + 5-Hydroxyindolepyruvate  (cytosol)
   Genes: NODE_1_length_816679_cov_539.332728_268530_267397 or NODE_4_length_266613_cov_517.360375_189009_187780

4-hydroxybenzoate biosynthesis I (eukaryotes)
1. L-Tryptophan:2-oxoglutarate aminotransferase (rxn00483_c0), EC 2.6.1.1, 2.6.1.57, 2.6.1.27
   2-Oxoglutarate + L-Tryptophan <=> L-Glutamate + Indolepyruvate  (cytosol)
   Genes: NODE_1_length_816679_cov_539.332728_268530_267397 or NODE_4_length_266613_cov_517.360375_189009_187780
2. 5-Hydroxy-L-tryptophan:2-oxoglutarate aminotransferase (rxn01947_c0), EC 2.6.1.1, 2.6.1.57, 2.6.1.27
   2-Oxoglutarate + 5-Hydroxy-L-tryptophan <=> L-Glutamate + 5-Hydroxyindolepyruvate  (cytosol)
   Genes: NODE_1_length_816679_cov_539.332728_268530_267397 or NODE_4_length_266613_cov_517.360375_189009_187780

indole-3-acetate biosynthesis II
1. L-Tryptophan:2-oxoglutarate aminotransferase (rxn00483_c0), EC 2.6.1.1, 2.6.1.57, 2.6.1.27
   2-Oxoglutarate + L-Tryptophan <=> L-Glutamate + Indolepyruvate  (cytosol)
   Genes: NODE_1_length_816679_cov_539.332728_268530_267397 or NODE_4_length_266613_cov_517.360375_189009_187780
2. 5-Hydroxy-L-tryptophan:2-oxoglutarate aminotransferase (rxn01947_c0), EC 2.6.1.1, 2.6.1.57, 2.6.1.27
   2-Oxoglutarate + 5-Hydroxy-L-tryptophan <=> L-Glutamate + 5-Hydroxyindolepyruvate  (cytosol)
   Genes: NODE_1_length_816679_cov_539.332728_268530_267397 or NODE_4_length_266613_cov_517.360375_189009_187780

4-hydroxyphenylpyruvate biosynthesis
1. L-Tryptophan:2-oxoglutarate aminotransferase (rxn00483_c0), EC 2.6.1.1, 2.6.1.57, 2.6.1.27
   2-Oxoglutarate + L-Tryptophan <=> L-Glutamate + Indolepyruvate  (cytosol)
   Genes: NODE_1_length_816679_cov_539.332728_268530_267397 or NODE_4_length_266613_cov_517.360375_189009_187780
2. 5-Hydroxy-L-tryptophan:2-oxoglutarate aminotransferase (rxn01947_c0), EC 2.6.1.1, 2.6.1.57, 2.6.1.27
   2-Oxoglutarate + 5-Hydroxy-L-tryptophan <=> L-Glutamate + 5-Hydroxyindolepyruvate  (cytosol)
   Genes: NODE_1_length_816679_cov_539.332728_268530_267397 or NODE_4_length_266613_cov_517.360375_189009_187780

L-tyrosine degradation IV (to 4-methylphenol)
1. L-Tryptophan:2-oxoglutarate aminotransferase (rxn00483_c0), EC 2.6.1.1, 2.6.1.57, 2.6.1.27
   2-Oxoglutarate + L-Tryptophan <=> L-Glutamate + Indolepyruvate  (cytosol)
   Genes: NODE_1_length_816679_cov_539.332728_268530_267397 or NODE_4_length_266613_cov_517.360375_189009_187780
2. 5-Hydroxy-L-tryptophan:2-oxoglutarate aminotransferase (rxn01947_c0), EC 2.6.1.1, 2.6.1.57, 2.6.1.27
   2-Oxoglutarate + 5-Hydroxy-L-tryptophan <=> L-Glutamate + 5-Hydroxyindolepyruvate  (cytosol)
   Genes: NODE_1_length_816679_cov_539.332728_268530_267397 or NODE_4_length_266613_cov_517.360375_189009_187780

atromentin biosynthesis
1. L-Tryptophan:2-oxoglutarate aminotransferase (rxn00483_c0), EC 2.6.1.1, 2.6.1.57, 2.6.1.27
   2-Oxoglutarate + L-Tryptophan <=> L-Glutamate + Indolepyruvate  (cytosol)
   Genes: NODE_1_length_816679_cov_539.332728_268530_267397 or NODE_4_length_266613_cov_517.360375_189009_187780
2. 5-Hydroxy-L-tryptophan:2-oxoglutarate aminotransferase (rxn01947_c0), EC 2.6.1.1, 2.6.1.57, 2.6.1.27
   2-Oxoglutarate + 5-Hydroxy-L-tryptophan <=> L-Glutamate + 5-Hydroxyindolepyruvate  (cytosol)
   Genes: NODE_1_length_816679_cov_539.332728_268530_267397 or NODE_4_length_266613_cov_517.360375_189009_187780

L-tyrosine degradation V (Stickland reaction)
1. L-Tryptophan:2-oxoglutarate aminotransferase (rxn00483_c0), EC 2.6.1.1, 2.6.1.57, 2.6.1.27
   2-Oxoglutarate + L-Tryptophan <=> L-Glutamate + Indolepyruvate  (cytosol)
   Genes: NODE_1_length_816679_cov_539.332728_268530_267397 or NODE_4_length_266613_cov_517.360375_189009_187780
2. 5-Hydroxy-L-tryptophan:2-oxoglutarate aminotransferase (rxn01947_c0), EC 2.6.1.1, 2.6.1.57, 2.6.1.27
   2-Oxoglutarate + 5-Hydroxy-L-tryptophan <=> L-Glutamate + 5-Hydroxyindolepyruvate  (cytosol)
   Genes: NODE_1_length_816679_cov_539.332728_268530_267397 or NODE_4_length_266613_cov_517.360375_189009_187780

indole-3-acetate biosynthesis VI (bacteria)
1. L-Tryptophan:2-oxoglutarate aminotransferase (rxn00483_c0), EC 2.6.1.1, 2.6.1.57, 2.6.1.27
   2-Oxoglutarate + L-Tryptophan <=> L-Glutamate + Indolepyruvate  (cytosol)
   Genes: NODE_1_length_816679_cov_539.332728_268530_267397 or NODE_4_length_266613_cov_517.360375_189009_187780
2. 5-Hydroxy-L-tryptophan:2-oxoglutarate aminotransferase (rxn01947_c0), EC 2.6.1.1, 2.6.1.57, 2.6.1.27
   2-Oxoglutarate + 5-Hydroxy-L-tryptophan <=> L-Glutamate + 5-Hydroxyindolepyruvate  (cytosol)
   Genes: NODE_1_length_816679_cov_539.332728_268530_267397 or NODE_4_length_266613_cov_517.360375_189009_187780

L-tryptophan degradation IV (via indole-3-lactate)
1. L-Tryptophan:2-oxoglutarate aminotransferase (rxn00483_c0), EC 2.6.1.1, 2.6.1.57, 2.6.1.27
   2-Oxoglutarate + L-Tryptophan <=> L-Glutamate + Indolepyruvate  (cytosol)
   Genes: NODE_1_length_816679_cov_539.332728_268530_267397 or NODE_4_length_266613_cov_517.360375_189009_187780
2. 5-Hydroxy-L-tryptophan:2-oxoglutarate aminotransferase (rxn01947_c0), EC 2.6.1.1, 2.6.1.57, 2.6.1.27
   2-Oxoglutarate + 5-Hydroxy-L-tryptophan <=> L-Glutamate + 5-Hydroxyindolepyruvate  (cytosol)
   Genes: NODE_1_length_816679_cov_539.332728_268530_267397 or NODE_4_length_266613_cov_517.360375_189009_187780

L-tyrosine degradation I
1. L-Tryptophan:2-oxoglutarate aminotransferase (rxn00483_c0), EC 2.6.1.1, 2.6.1.57, 2.6.1.27
   2-Oxoglutarate + L-Tryptophan <=> L-Glutamate + Indolepyruvate  (cytosol)
   Genes: NODE_1_length_816679_cov_539.332728_268530_267397 or NODE_4_length_266613_cov_517.360375_189009_187780
2. 5-Hydroxy-L-tryptophan:2-oxoglutarate aminotransferase (rxn01947_c0), EC 2.6.1.1, 2.6.1.57, 2.6.1.27
   2-Oxoglutarate + 5-Hydroxy-L-tryptophan <=> L-Glutamate + 5-Hydroxyindolepyruvate  (cytosol)
   Genes: NODE_1_length_816679_cov_539.332728_268530_267397 or NODE_4_length_266613_cov_517.360375_189009_187780

L-tyrosine biosynthesis I
1. L-Tryptophan:2-oxoglutarate aminotransferase (rxn00483_c0), EC 2.6.1.1, 2.6.1.57, 2.6.1.27
   2-Oxoglutarate + L-Tryptophan <=> L-Glutamate + Indolepyruvate  (cytosol)
   Genes: NODE_1_length_816679_cov_539.332728_268530_267397 or NODE_4_length_266613_cov_517.360375_189009_187780
2. 5-Hydroxy-L-tryptophan:2-oxoglutarate aminotransferase (rxn01947_c0), EC 2.6.1.1, 2.6.1.57, 2.6.1.27
   2-Oxoglutarate + 5-Hydroxy-L-tryptophan <=> L-Glutamate + 5-Hydroxyindolepyruvate  (cytosol)
   Genes: NODE_1_length_816679_cov_539.332728_268530_267397 or NODE_4_length_266613_cov_517.360375_189009_187780

L-homophenylalanine biosynthesis
1. L-Phenylalanine:2-oxoglutarate aminotransferase (rxn00493_c0), EC 2.6.1.1, 2.6.1.57, 2.6.1.27
   2-Oxoglutarate + L-Phenylalanine <=> L-Glutamate + Phenylpyruvate  (cytosol)
   Genes: NODE_1_length_816679_cov_539.332728_268530_267397 or NODE_2_length_567955_cov_523.335866_413562_414596 or NODE_4_length_266613_cov_517.360375_189009_187780

L-phenylalanine biosynthesis III (cytosolic, plants)
1. L-Phenylalanine:2-oxoglutarate aminotransferase (rxn00493_c0), EC 2.6.1.1, 2.6.1.57, 2.6.1.27
   2-Oxoglutarate + L-Phenylalanine <=> L-Glutamate + Phenylpyruvate  (cytosol)
   Genes: NODE_1_length_816679_cov_539.332728_268530_267397 or NODE_2_length_567955_cov_523.335866_413562_414596 or NODE_4_length_266613_cov_517.360375_189009_187780
2. L-Tyrosine:2-oxoglutarate aminotransferase (rxn00527_c0), EC 2.6.1.1
   2-Oxoglutarate + L-Tyrosine <=> L-Glutamate + p-hydroxyphenylpyruvate  (cytosol)
   Genes: NODE_1_length_816679_cov_539.332728_268530_267397 or NODE_2_length_567955_cov_523.335866_413562_414596

pyruvate fermentation to lactate
1. (S)-Lactate:NAD+ oxidoreductase (rxn00499_c0), EC 1.1.1.27
   NAD + L-Lactate <=> Pyruvate + H+ + NADH  (cytosol)
   Genes: NODE_4_length_266613_cov_517.360375_57689_56775
2. 3-Mercaptolactate:NAD+ oxidoreductase (rxn02228_c0), EC 1.1.1.27
   NAD + 3-Mercaptolactate <=> H+ + NADH + Mercaptopyruvate  (cytosol)
   Genes: NODE_4_length_266613_cov_517.360375_57689_56775

jadomycin biosynthesis
1. Acetyl-CoA:carbon-dioxide ligase (ADP-forming) (rxn00533_c0), EC 6.4.1.2
   ATP + Acetyl-CoA + H2CO3 => H+ + ADP + Phosphate + Malonyl-CoA  (cytosol)
   Genes: (NODE_1_length_816679_cov_539.332728_279639_280967 or NODE_2_length_567955_cov_523.335866_93301_94641 or NODE_3_length_287758_cov_510.490171_39936_40706) and NODE_3_length_287758_cov_510.490171_38802_39569

glycine biosynthesis IV
1. L-threonine acetaldehyde-lyase (glycine-forming) (rxn00541_c0), EC 4.1.2.48, 4.1.2.5
   L-Threonine => Glycine + Acetaldehyde  (cytosol)
   Genes: NODE_1_length_816679_cov_539.332728_264403_265476 or NODE_4_length_266613_cov_517.360375_119577_120812
2. L-Allothreonine acetaldehyde-lyase (rxn04142_c0), EC 4.1.2.48, 4.1.2.5
   L-Allothreonine <=> Glycine + Acetaldehyde  (cytosol)
   Genes: NODE_1_length_816679_cov_539.332728_264403_265476 or NODE_4_length_266613_cov_517.360375_119577_120812

L-threonine degradation IV
1. L-threonine acetaldehyde-lyase (glycine-forming) (rxn00541_c0), EC 4.1.2.48, 4.1.2.5
   L-Threonine => Glycine + Acetaldehyde  (cytosol)
   Genes: NODE_1_length_816679_cov_539.332728_264403_265476 or NODE_4_length_266613_cov_517.360375_119577_120812
2. L-Allothreonine acetaldehyde-lyase (rxn04142_c0), EC 4.1.2.48, 4.1.2.5
   L-Allothreonine <=> Glycine + Acetaldehyde  (cytosol)
   Genes: NODE_1_length_816679_cov_539.332728_264403_265476 or NODE_4_length_266613_cov_517.360375_119577_120812

pentose phosphate pathway (non-oxidative branch) II
1. diphosphate:D-fructose-6-phosphate 1-phosphotransferase (rxn00551_c0), EC 2.7.1.90
   PPi + D-fructose-6-phosphate => H+ + Phosphate + D-fructose-1,6-bisphosphate  (cytosol)
   Genes: NODE_1_length_816679_cov_539.332728_145491_144301
2. diphosphate:beta-D-fructose-6-phosphate 1-phosphotransferase (rxn15298_c0), EC 2.7.1.90
   PPi + 6-O-phosphonato-beta-D-fructofuranose => H+ + Phosphate + 1,6-di-O-phosphonato-beta-D-fructofuranose  (cytosol)
   Genes: NODE_1_length_816679_cov_539.332728_145491_144301

chitin degradation I (archaea)
1. D-glucosamine-6-phosphate aminohydrolase (ketol isomerizing) (rxn00552_c0), EC 3.5.99.6, 5.3.1.10
   H2O + D-Glucosamine phosphate => NH3 + D-fructose-6-phosphate  (cytosol)
   Genes: NODE_4_length_266613_cov_517.360375_162524_163246
2. D-glucosamine-6-phosphate aminohydrolase (ketol isomerizing) (rxn15061_c0), EC 3.5.99.6, 5.3.1.10
   H2O + D-Glucosamine phosphate => NH3 + 6-O-phosphonato-beta-D-fructofuranose  (cytosol)
   Genes: NODE_4_length_266613_cov_517.360375_162524_163246

urea degradation I
1. Urea:carbon-dioxide ligase (ADP-forming) (rxn00560_c0), EC 6.3.4.6, 3.5.1.45
   ATP + Urea + H2CO3 => H+ + ADP + Phosphate + Allophanate  (cytosol)
   Genes: NODE_1_length_816679_cov_539.332728_277319_278830
2. Urea carboxylase (rxn12897_c0), EC 6.3.4.6, 3.5.1.45
   CO2 + H2O + ATP + Urea => 2 H+ + ADP + Phosphate + Allophanate  (cytosol)
   Genes: NODE_1_length_816679_cov_539.332728_277319_278830

CDP-diacylglycerol biosynthesis II
1. sn-Glycerol-3-phosphate:NAD+ 2-oxidoreductase (rxn00611_c0), EC 1.1.1.8
   H+ + NADH + Glycerone-phosphate => NAD + Glycerol-3-phosphate  (cytosol)
   Genes: NODE_5_length_122310_cov_510.707076_76425_75433
2. sn-Glycerol-3-phosphate:NADP+ 2-oxidoreductase (rxn00612_c0), EC 1.1.1.94
   H+ + NADPH + Glycerone-phosphate => NADP + Glycerol-3-phosphate  (cytosol)
   Genes: NODE_5_length_122310_cov_510.707076_76425_75433

CDP-diacylglycerol biosynthesis I
1. sn-Glycerol-3-phosphate:NAD+ 2-oxidoreductase (rxn00611_c0), EC 1.1.1.8
   H+ + NADH + Glycerone-phosphate => NAD + Glycerol-3-phosphate  (cytosol)
   Genes: NODE_5_length_122310_cov_510.707076_76425_75433
2. sn-Glycerol-3-phosphate:NADP+ 2-oxidoreductase (rxn00612_c0), EC 1.1.1.94
   H+ + NADPH + Glycerone-phosphate => NADP + Glycerol-3-phosphate  (cytosol)
   Genes: NODE_5_length_122310_cov_510.707076_76425_75433

CDP-diacylglycerol biosynthesis III
1. sn-Glycerol-3-phosphate:NAD+ 2-oxidoreductase (rxn00611_c0), EC 1.1.1.8
   H+ + NADH + Glycerone-phosphate => NAD + Glycerol-3-phosphate  (cytosol)
   Genes: NODE_5_length_122310_cov_510.707076_76425_75433
2. sn-Glycerol-3-phosphate:NADP+ 2-oxidoreductase (rxn00612_c0), EC 1.1.1.94
   H+ + NADPH + Glycerone-phosphate => NADP + Glycerol-3-phosphate  (cytosol)
   Genes: NODE_5_length_122310_cov_510.707076_76425_75433

glycerol-3-phosphate shuttle
1. sn-Glycerol-3-phosphate:NAD+ 2-oxidoreductase (rxn00611_c0), EC 1.1.1.8
   H+ + NADH + Glycerone-phosphate => NAD + Glycerol-3-phosphate  (cytosol)
   Genes: NODE_5_length_122310_cov_510.707076_76425_75433

phosphatidate biosynthesis (yeast)
1. sn-Glycerol-3-phosphate:NAD+ 2-oxidoreductase (rxn00611_c0), EC 1.1.1.8
   H+ + NADH + Glycerone-phosphate => NAD + Glycerol-3-phosphate  (cytosol)
   Genes: NODE_5_length_122310_cov_510.707076_76425_75433

glucosylglycerol biosynthesis
1. sn-Glycerol-3-phosphate:NAD+ 2-oxidoreductase (rxn00611_c0), EC 1.1.1.8
   H+ + NADH + Glycerone-phosphate => NAD + Glycerol-3-phosphate  (cytosol)
   Genes: NODE_5_length_122310_cov_510.707076_76425_75433
2. sn-Glycerol-3-phosphate:NADP+ 2-oxidoreductase (rxn00612_c0), EC 1.1.1.94
   H+ + NADPH + Glycerone-phosphate => NADP + Glycerol-3-phosphate  (cytosol)
   Genes: NODE_5_length_122310_cov_510.707076_76425_75433

L-cysteine degradation III
1. L-Cysteine:2-oxoglutarate aminotransferase (rxn00647_c0), EC 2.6.1.1
   2-Oxoglutarate + L-Cysteine <=> L-Glutamate + Mercaptopyruvate  (cytosol)
   Genes: NODE_1_length_816679_cov_539.332728_268530_267397

L-cysteine biosynthesis VIII (Thermococcus kodakarensis)
1. O3-acetyl-L-serine:hydrogen-sulfide 2-amino-2-carboxyethyltransferase (rxn00649_c0), EC 2.5.1.47
   O-Acetyl-L-serine + H2S => Acetate + L-Cysteine  (cytosol)
   Genes: NODE_4_length_266613_cov_517.360375_251336_250416

glycine biosynthesis I
1. 5,10-Methylenetetrahydrofolate:glycine hydroxymethyltransferase (rxn00692_c0), EC 2.1.2.1
   H2O + Glycine + 5-10-Methylenetetrahydrofolate <=> L-Serine + Tetrahydrofolate  (cytosol)
   Genes: NODE_4_length_266613_cov_517.360375_119565_120803
2. 5,10-methylenetetrahydromethanopterin:glycine hydroxymethyltransferase (rxn15964_c0), EC 2.1.2.1
   L-Serine + H4MPT => H2O + Glycine + 5,10-Methylenetetrahydromethanopterin  (cytosol)
   Genes: NODE_4_length_266613_cov_517.360375_119565_120803

photorespiration
1. 5,10-Methylenetetrahydrofolate:glycine hydroxymethyltransferase (rxn00692_c0), EC 2.1.2.1
   H2O + Glycine + 5-10-Methylenetetrahydrofolate <=> L-Serine + Tetrahydrofolate  (cytosol)
   Genes: NODE_4_length_266613_cov_517.360375_119565_120803
2. 5,10-methylenetetrahydromethanopterin:glycine hydroxymethyltransferase (rxn15964_c0), EC 2.1.2.1
   L-Serine + H4MPT => H2O + Glycine + 5,10-Methylenetetrahydromethanopterin  (cytosol)
   Genes: NODE_4_length_266613_cov_517.360375_119565_120803

glycine betaine degradation II (mammalian)
1. 5,10-Methylenetetrahydrofolate:glycine hydroxymethyltransferase (rxn00692_c0), EC 2.1.2.1
   H2O + Glycine + 5-10-Methylenetetrahydrofolate <=> L-Serine + Tetrahydrofolate  (cytosol)
   Genes: NODE_4_length_266613_cov_517.360375_119565_120803
2. 5,10-methylenetetrahydromethanopterin:glycine hydroxymethyltransferase (rxn15964_c0), EC 2.1.2.1
   L-Serine + H4MPT => H2O + Glycine + 5,10-Methylenetetrahydromethanopterin  (cytosol)
   Genes: NODE_4_length_266613_cov_517.360375_119565_120803

glycine betaine degradation I
1. 5,10-Methylenetetrahydrofolate:glycine hydroxymethyltransferase (rxn00692_c0), EC 2.1.2.1
   H2O + Glycine + 5-10-Methylenetetrahydrofolate <=> L-Serine + Tetrahydrofolate  (cytosol)
   Genes: NODE_4_length_266613_cov_517.360375_119565_120803
2. 5,10-methylenetetrahydromethanopterin:glycine hydroxymethyltransferase (rxn15964_c0), EC 2.1.2.1
   L-Serine + H4MPT => H2O + Glycine + 5,10-Methylenetetrahydromethanopterin  (cytosol)
   Genes: NODE_4_length_266613_cov_517.360375_119565_120803

dTMP de novo biosynthesis (mitochondrial)
1. 5,10-Methylenetetrahydrofolate:glycine hydroxymethyltransferase (rxn00692_c0), EC 2.1.2.1
   H2O + Glycine + 5-10-Methylenetetrahydrofolate <=> L-Serine + Tetrahydrofolate  (cytosol)
   Genes: NODE_4_length_266613_cov_517.360375_119565_120803
2. 5,10-methylenetetrahydromethanopterin:glycine hydroxymethyltransferase (rxn15964_c0), EC 2.1.2.1
   L-Serine + H4MPT => H2O + Glycine + 5,10-Methylenetetrahydromethanopterin  (cytosol)
   Genes: NODE_4_length_266613_cov_517.360375_119565_120803

pyrimidine nucleobases salvage I
1. UMP:diphosphate phospho-alpha-D-ribosyltransferase (rxn00711_c0), EC 2.4.2.9
   Uracil + PRPP => H+ + PPi + UMP  (cytosol)
   Genes: NODE_4_length_266613_cov_517.360375_120940_121560

anthranilate degradation III (anaerobic)
1. Anthranilate:CoA ligase (AMP-forming) (rxn00723_c0), EC 6.2.1.32
   ATP + CoA + Anthranilate => AMP + PPi + Anthranilyl-CoA  (cytosol)
   Genes: NODE_3_length_287758_cov_510.490171_71608_73197
2. N-Methylanthranilate:CoA ligase (AMP-forming) (rxn05125_c0), EC 6.2.1.32
   ATP + CoA + N-Methylanthranilate => AMP + PPi + N-Methylanthraniloyl-CoA  (cytosol)
   Genes: NODE_3_length_287758_cov_510.490171_71608_73197

anthranilate degradation II (aerobic)
1. Anthranilate:CoA ligase (AMP-forming) (rxn00723_c0), EC 6.2.1.32
   ATP + CoA + Anthranilate => AMP + PPi + Anthranilyl-CoA  (cytosol)
   Genes: NODE_3_length_287758_cov_510.490171_71608_73197
2. N-Methylanthranilate:CoA ligase (AMP-forming) (rxn05125_c0), EC 6.2.1.32
   ATP + CoA + N-Methylanthranilate => AMP + PPi + N-Methylanthraniloyl-CoA  (cytosol)
   Genes: NODE_3_length_287758_cov_510.490171_71608_73197

2-heptyl-3-hydroxy-4(1H)-quinolone biosynthesis
1. Anthranilate:CoA ligase (AMP-forming) (rxn00723_c0), EC 6.2.1.32
   ATP + CoA + Anthranilate => AMP + PPi + Anthranilyl-CoA  (cytosol)
   Genes: NODE_3_length_287758_cov_510.490171_71608_73197
2. N-Methylanthranilate:CoA ligase (AMP-forming) (rxn05125_c0), EC 6.2.1.32
   ATP + CoA + N-Methylanthranilate => AMP + PPi + N-Methylanthraniloyl-CoA  (cytosol)
   Genes: NODE_3_length_287758_cov_510.490171_71608_73197

4-hydroxy-2(1H)-quinolone biosynthesis
1. Anthranilate:CoA ligase (AMP-forming) (rxn00723_c0), EC 6.2.1.32
   ATP + CoA + Anthranilate => AMP + PPi + Anthranilyl-CoA  (cytosol)
   Genes: NODE_3_length_287758_cov_510.490171_71608_73197
2. N-Methylanthranilate:CoA ligase (AMP-forming) (rxn05125_c0), EC 6.2.1.32
   ATP + CoA + N-Methylanthranilate => AMP + PPi + N-Methylanthraniloyl-CoA  (cytosol)
   Genes: NODE_3_length_287758_cov_510.490171_71608_73197

aurachin RE biosynthesis
1. Anthranilate:CoA ligase (AMP-forming) (rxn00723_c0), EC 6.2.1.32
   ATP + CoA + Anthranilate => AMP + PPi + Anthranilyl-CoA  (cytosol)
   Genes: NODE_3_length_287758_cov_510.490171_71608_73197
2. N-Methylanthranilate:CoA ligase (AMP-forming) (rxn05125_c0), EC 6.2.1.32
   ATP + CoA + N-Methylanthranilate => AMP + PPi + N-Methylanthraniloyl-CoA  (cytosol)
   Genes: NODE_3_length_287758_cov_510.490171_71608_73197

aurachin A, B, C and D biosynthesis
1. Anthranilate:CoA ligase (AMP-forming) (rxn00723_c0), EC 6.2.1.32
   ATP + CoA + Anthranilate => AMP + PPi + Anthranilyl-CoA  (cytosol)
   Genes: NODE_3_length_287758_cov_510.490171_71608_73197
2. N-Methylanthranilate:CoA ligase (AMP-forming) (rxn05125_c0), EC 6.2.1.32
   ATP + CoA + N-Methylanthranilate => AMP + PPi + N-Methylanthraniloyl-CoA  (cytosol)
   Genes: NODE_3_length_287758_cov_510.490171_71608_73197

sucrose degradation V (sucrose alpha-glucosidase)
1. D-glyceraldehyde-3-phosphate aldose-ketose-isomerase (rxn00747_c0), EC 5.3.1.1
   Glyceraldehyde3-phosphate <=> Glycerone-phosphate  (cytosol)
   Genes: NODE_5_length_122310_cov_510.707076_4014_3265

L-arabinose degradation II
1. Glycerol:NADP+ oxidoreductase (rxn00765_c0), EC 1.1.1.2
   NADP + Glycerol <=> H+ + NADPH + D-Glyceraldehyde  (cytosol)
   Genes: NODE_1_length_816679_cov_539.332728_261463_260285
2. Xylitol:NADP+ 4-oxidoreductase (L-xylulose-forming) (rxn01392_c0), EC 1.1.1.10
   NADP + Xylitol <=> H+ + NADPH + L-Lyxulose  (cytosol)
   Genes: NODE_3_length_287758_cov_510.490171_35576_36316

D-galactose degradation IV
1. Glycerol:NADP+ oxidoreductase (rxn00765_c0), EC 1.1.1.2
   NADP + Glycerol <=> H+ + NADPH + D-Glyceraldehyde  (cytosol)
   Genes: NODE_1_length_816679_cov_539.332728_261463_260285